One subsystem of PR_BF_Cellulose (itsamit/BovineGut), a genome-scale metabolic model of an organism or community that the file does not name: 6 reactions and 4 genes.
The model file names no subsystems; reactions are grouped by the subsystem or pathway that their identifiers have in BiGG, VMH, KEGG or MetaCyc, so a group may be only a fragment of its pathway.

- 1-Hydroxy-2-naphthaldehyde + H2O + NAD <-> 1-Hydroxy-2-naphthoate + NADH + 2 H+ in the c0bf. rxn03921 (EC 1.2.1.-), encoded by fig|6666666.1032887.peg.18.
- 2-Hydroxy-6-oxo-6-(2-carboxyphenyl)-hexa-2,4-dienoate + H2O <-> Phthalate + H+ + Oxopent-4-enoate in the c0bf. rxn07609 (EC 3.7.1.-), encoded by fig|6666666.1032887.peg.2174.
- o-Formylbenzoic acid + H2O + NAD <-> NADH + 2 H+ + Phthalate in the c0bf. 2 formylbenzoate NAD plus oxidoreductase (EC 1.2.1.78), encoded by fig|6666666.1032887.peg.18.
- 1-Hydroxy-2-naphthaldehyde + H2O + NAD <-> 1-Hydroxy-2-naphthoate + NADH + 2 H+ in the c0pr. rxn03921 (EC 1.2.1.-), encoded by fig|6666666.670881.peg.47.
- 2-Hydroxy-6-oxo-6-(2-carboxyphenyl)-hexa-2,4-dienoate + H2O <-> Phthalate + H+ + Oxopent-4-enoate in the c0pr. rxn07609 (EC 3.7.1.-), encoded by fig|6666666.670881.peg.1149.
- o-Formylbenzoic acid + H2O + NAD <-> NADH + 2 H+ + Phthalate in the c0pr. 2 formylbenzoate NAD plus oxidoreductase (EC 1.2.1.78), encoded by fig|6666666.670881.peg.47.

Genes: fig|6666666.1032887.peg.18, fig|6666666.1032887.peg.2174, fig|6666666.670881.peg.47, fig|6666666.670881.peg.1149

Subsystem: Polycyclic aromatic hydrocarbon degradation